# Porphyrin metabolism - Legionella pneumophila subsp. pneumophila ATCC 43290 (serogroup 12)
KEGG pathway lpe00860
Organism: Legionella pneumophila subsp. pneumophila ATCC 43290 (serogroup 12) (Prokaryotes > Bacteria > other Gammaproteobacteria > Legionella)
Derived from the reference map by orthology, which does not show that the pathway is active here.
Class: Metabolism > Metabolism of cofactors and vitamins

Heme biosynthesis, plants and bacteria, glutamate => heme (module M00121, complete in this genome):
Step 1: L-Glutamate => L-Glutamyl-tRNA(Glu). tRNA(Glu) + L-Glutamate + ATP <=> L-Glutamyl-tRNA(Glu) + Diphosphate + AMP (R05578, EC 6.1.1.17). Catalysed by glutamyl-tRNA synthetase: lp12_1850.
Step 2: L-Glutamyl-tRNA(Glu) => (S)-4-Amino-5-oxopentanoate. L-Glutamyl-tRNA(Glu) + NADPH + H+ <=> (S)-4-Amino-5-oxopentanoate + tRNA(Glu) + NADP+ (R04109, EC 1.2.1.70). Catalysed by glutamyl-tRNA reductase: lp12_2327.
Step 3: (S)-4-Amino-5-oxopentanoate => 5-Aminolevulinate. 5-Aminolevulinate <=> (S)-4-Amino-5-oxopentanoate (R02272, EC 5.4.3.8). Catalysed by glutamate-1-semialdehyde 2,1-aminomutase: lp12_0781, lp12_1472.
Step 4: 5-Aminolevulinate => Porphobilinogen. 2 5-Aminolevulinate <=> Porphobilinogen + 2 H2O (R00036, EC 4.2.1.24). Catalysed by porphobilinogen synthase: lp12_1747.
Step 5: Porphobilinogen => Hydroxymethylbilane. 4 Porphobilinogen + H2O <=> Hydroxymethylbilane + 4 Ammonia (R00084, EC 2.5.1.61). Catalysed by hydroxymethylbilane synthase: lp12_2727.
Step 6: Hydroxymethylbilane => Uroporphyrinogen III. Hydroxymethylbilane <=> Uroporphyrinogen III + H2O (R03165, EC 4.2.1.75). Catalysed by uroporphyrinogen-III synthase: lp12_2728.
Step 7: Uroporphyrinogen III => Coproporphyrinogen III. Uroporphyrinogen III <=> Coproporphyrinogen III + 4 CO2 (R03197, EC 4.1.1.37). Catalysed by uroporphyrinogen decarboxylase: lp12_1969.
Step 8: Coproporphyrinogen III => Protoporphyrinogen IX. Coproporphyrinogen III + Oxygen <=> Protoporphyrinogen IX + 2 CO2 + 2 H2O (R03220, EC 1.3.3.3). Catalysed by coproporphyrinogen III oxidase: lp12_1196.
Step 9: Protoporphyrinogen IX => Protoporphyrin. Protoporphyrinogen IX + 3 Acceptor <=> Protoporphyrin + 3 Reduced acceptor (R12605, EC 1.3.99.-). Catalysed by protoporphyrinogen IX oxidase: lp12_1474.
Step 10: Protoporphyrin => Heme. Protoporphyrin + Fe2+ <=> Heme + 2 H+ (R00310, EC 4.98.1.1). Catalysed by protoporphyrin/coproporphyrin ferrochelatase: lp12_0428.

Further reactions:
- Uroporphyrinogen III => Precorrin 2. 2 S-Adenosyl-L-methionine + Uroporphyrinogen III <=> 2 S-Adenosyl-L-homocysteine + Precorrin 2 (R03194, EC 2.1.1.107). Catalysed by uroporphyrin-III C-methyltransferase: lp12_2729.
- Coproporphyrin III => Fe-coproporphyrin III. Fe-coproporphyrin III + 2 H+ <=> Coproporphyrin III + Fe2+ (R11329, EC 4.99.1.9). Catalysed by protoporphyrin/coproporphyrin ferrochelatase: lp12_0428.
- Uroporphyrinogen I => Coproporphyrinogen I. Uroporphyrinogen I <=> Coproporphyrinogen I + 4 CO2 (R04972, EC 4.1.1.37). Catalysed by uroporphyrinogen decarboxylase: lp12_1969.
- Fe2+ => Fe3+. Oxygen + 4 Fe2+ + 4 H+ <=> 4 Fe3+ + 2 H2O (R00078, EC 1.16.3.1). Catalysed by bacterioferritin: lp12_2386.
- Heme => Heme O. Heme + H2O + trans,trans-Farnesyl diphosphate <=> Heme O + Diphosphate (R07411, EC 2.5.1.141). Catalysed by heme o synthase: lp12_0415.
- Heme O => Heme A. Heme O + H2O + 2 Acceptor <=> Heme A + 2 Reduced acceptor (R07412, EC 1.17.99.9). Catalysed by heme a synthase: lp12_0414.
- Heme => Biliverdin + Fe2+. Heme + 6 Reduced ferredoxin + 3 Oxygen + 6 H+ <=> Biliverdin + Fe2+ + CO + 6 Oxidized ferredoxin + 3 H2O (R11579, EC 1.14.15.20). Catalysed by heme oxygenase (biliverdin-producing, ferredoxin): lp12_0233.

Modules complete in this genome:
- Heme biosynthesis, plants and bacteria, glutamate => heme (M00121)
